AGORA2 Actinobacillus pleuropneumoniae serovar 13 str N273, a genome-scale metabolic model of Actinobacillus pleuropneumoniae serovar 13 str N273: subsystems with one or two reactions

Toluene degradation
- (Hydroxymethylphenyl)succinyl-CoA + NAD+ <=> Benzoylsuccinyl-CoA + H+ + NADH in the cytosol. (3S)-3-Hydroxyacyl-CoA:NAD+ oxidoreductase, encoded by APPSER13_RS04760.
- 4-Methylmuconolactone <=> 3-Methylmuconolactone in the cytosol. 4-Carboxymethyl-4-methylbut-2-en-1,4-olide methylmutase, encoded by WP_005600812.1.

Butanoate metabolism
- (S)-3-hydroxybutanoyl-CoA(4-) <=> (R)-3-hydroxybutanoyl-CoA(4-) in the cytosol. (S)-3-Hydroxybutanoyl-coa[c] 3-epimerase (EC 5.1.2.3), encoded by APPSER13_RS04760 or APPSER13_RS04760.

Carbon fixation pathways in prokaryotes
- 3-hydroxypropanoyl-CoA(4-) <=> H2O + acryloyl-CoA(4-) in the cytosol. 3-Hydroxypropionyl-CoA hydro-lyase, encoded by APPSER13_RS04760.

Plant polysaccharide degradation
- Apigenin 7-O-beta-D-glucoside + UDP-apiose <=> Apigenin 7-O-[beta-D-apiosyl-(1->2)-beta-D-glucoside] + H+ + UDP in the cytosol. UDP-apiose:apigenin 7-O-beta-D-glucoside 2-O-beta-D-apiofuranosyltransferase, encoded by APPSER13_RS03825.

Ascorbate and aldarate metabolism
- L-ascorbate-6-phosphate + H2O => 3-keto-L-gulonate-6-phosphate + H+ in the cytosol. L-ascorbate 6-phosphate lactonase (EC 3.1.1.-), encoded by APPSER13_RS08905.
- D-Galactarate => 5-Dehydro-4-deoxy-D-glucarate + H2O in the cytosol. galactarate dehydratase (EC 4.2.1.42), encoded by WP_005617950.1 or APPSER13_RS07670.

Atrazine degradation
- Biuret + H2O <=> Allophanate + Ammonium in the cytosol. biuret amidohydrolase, encoded by APPSER13_RS08955 or def.
- Biuret + H2O + H+ <=> CO2 + Ammonium + Urea in the cytosol. Biuret amidohydrolase, encoded by APPSER13_RS08955 or def.

C5-branched dibasic acid metabolism
- (3S)-Citryl-CoA <=> Acetyl-CoA + H+ + Oxaloacetate in the cytosol. (3S)-citryl-CoA oxaloacetate-lyase (acetyl-CoA-forming), encoded by APPSER13_RS06040.

Oxidative phosphorylation
- 2 Ferrocytochrome C + Hydrogen peroxide + 2 H+ => 2 Ferricytochrome c + 2 H2O in the cytosol. Cytochrome c peroxidase (EC 1.11.1.5), encoded by DRF63_RS07550.
- H2O + Diphosphate => H+ + 2 phosphate in the cytosol. Inorganic Diphosphatase (EC 3.6.1.1), encoded by WP_005618343.1 or APPSER13_RS10035.

Nicotine degradation
- 2,3-Dimethylmalate <=> Propionate + Pyruvate in the cytosol. 2,3-Dimethylmalate pyruvate-lyase, encoded by menB.
- Methylitaconate <=> 2,3-Dimethylmaleate in the cytosol. Methylitaconate delta2-delta3-isomerase, encoded by WP_005616985.1.

Primary amine metabolism
- FAD + H2O + trimethylamine => FADH2 + H+ + Trimethylamine N-oxide in the cytosol. NADH:trimethylamine-N-oxide oxidoreductase, irreversible, encoded by APPSER13_RS09510 or APPSER13_RS03650.
- 2 H+ + NADH + Trimethylamine N-oxide => H2O + NAD+ + trimethylamine in the cytosol. NADH:trimethylamine-N-oxide oxidorductase, irreversible, encoded by APPSER13_RS03650 or APPSER13_RS09510.

Heparan sulfate degradation
- H2O + Lactulose => D-Fructose + D-Galactose in the cytosol. B-galactosidase (Lactulose), encoded by 754262.3.1075_12.peg.

tRNA Charging
- L-Glutamyl-tRNA(Glu) + H+ + NADPH => L-Glutamate 1-semialdehyde + NADP+ + tRNA (Glu) in the cytosol. glutamyl-tRNA reductase (EC 1.2.1.70), encoded by hemA or APPSER13_RS02095.
- ATP + L-glutamate + tRNA (Glu) => AMP + L-Glutamyl-tRNA(Glu) + Diphosphate in the cytosol. Glutamyl-tRNA synthetase (EC 6.1.1.17), encoded by APPSER13_RS06645.

Glycosphingolipid metabolism
- gibberellin A1(1-) + H2O => GA2 + D-Galactose in the cytosol. Beta-Galactosidase (EC 3.2.1.23), encoded by APPSER13_RS05270 or WP_005617476.1.

Histone phosphorylation
- Protein serine <=> [Protein]-D-serine in the cytosol. [Protein]-L-serine epimerase, encoded by WP_005602698.1 or APPSER13_RS09745.
- ATP + Protein histidine => ADP + H+ + Protein N-pros-phosphohistidine in the cytosol. ATP:protein-L-histidine N(pi)-phosphotransferase, encoded by DRF63_RS03465 or APPSER13_RS03430.

Limonene and pinene degradation
- cis-2-Methyl-5-isopropylhexa-2,5-dienal + H2O + NAD+ <=> cis-2-Methyl-5-isopropylhexa-2,5-dienoic acid + 2 H+ + NADH in the cytosol. cis-2-Methyl-5-isopropylhexa-2,5-dienal dehydrogenase, encoded by APPSER13_RS00070 or APPSER13_RS06385 or WP_005603169.1 or WP_005617709.1.
- H2O + NAD+ + trans-2-Methyl-5-isopropylhexa-2,5-dienal <=> 2 H+ + NADH + trans-2-Methyl-5-isopropylhexa-2,5-dienoic acid in the cytosol. trans-2-Methyl-5-isopropylhexa-2,5-dienal dehydrogenase, encoded by APPSER13_RS00070 or APPSER13_RS06385 or WP_005617709.1 or WP_005603169.1.

Unassigned
- H+ + Oxaloacetate => CO2 + Pyruvate in the cytosol. Oxaloacetate Decarboxylase (EC 1.1.1.38, 1.1.1.40, 4.1.1.-, 4.1.1.3), encoded by APPSER13_RS07220 or APPSER13_RS07225 or APPSER13_RS07230.
- ATP + D-glycerate => 3-Phospho-D-glycerate + ADP + H+ in the cytosol. ATP:(R)-Glycerate 3-Phosphotransferase Ec:2.7.1.31, encoded by (WP_005616622.1 or APPSER13_RS00770) or APPSER13_RS07770.

D-Arginine and D-ornithine metabolism
- Ornithine <=> D-ornithinium(1+) in the cytosol. Ornithine racemase, encoded by APPSER13_RS04760.

Cyanoamino acid metabolism
- (Z)-Phenylacetaldehyde oxime <=> Benzyl cyanide + H2O in the cytosol. (Z)-phenylacetaldehyde-oxime hydro-lyase, encoded by APPSER13_RS01315 or alr.

Lipoate metabolism
- ATP + Lipoate <=> lipoyl-AMP(1-) + Diphosphate in the cytosol. RE1944 (EC 2.3.1.65), encoded by APPSER13_RS06410.

Isoquinoline alkaloid biosynthesis
- 1,2-Dehydroreticulinium + NADPH <=> NADP+ + (R)-Reticuline in the cytosol. (R)-reticuline:NADP+ oxidoreductase, encoded by APPSER13_RS07965 or WP_005604973.1.
- S-Adenosyl-L-methionine + Phospholipid olefinic fatty acid <=> S-Adenosyl-L-homocysteine + H+ + Phospholipid methylene fatty acid in the cytosol. S-Adenosyl-L-methionine:unsaturated-phospholipid methyltransferase, encoded by APPSER13_RS10455.

Carbon fixation in photosynthetic organisms
- H2O + Sedoheptulose 1,7-bisphosphate => phosphate + Sedoheptulose 7-phosphate in the cytosol. Sedoheptulose 1,7-bisphosphate 1-phosphohydrolase, encoded by APPSER13_RS10665.

Selenoamino acid metabolism
- ATP + H+ + selenate => Adenylylselenate + Diphosphate in the cytosol. Selenate Adenylyltransferase (EC 2.7.7.4), encoded by WP_005618251.1.
- ATP + H2O + Selenide => AMP + phosphate + Selenophosphate in the cytosol. Selenophosphate Synthase (EC 2.7.9.3), encoded by APPSER13_RS01710 or WP_005606763.1.

Taurine and hypotaurine metabolism
- H2O + Hypotaurine + NAD+ <=> H+ + NADH + Taurine in the cytosol. Hypotaurine:NAD+ Oxidoreductase, encoded by WP_005604998.1.
- L-arginine + Taurine <=> Ornithine + Taurocyamine in the cytosol. L-arginine:taurine amidinotransferase, encoded by APPSER13_RS00360 or WP_005616549.1.

CoA catabolism
- N-[(R)-pantothenoyl]-L-cysteinate + ATP <=> N-((R)-4-Phosphopantothenoyl)-L-cysteine + ADP + H+ in the cytosol. ATP:Pantothenate 4-Phosphotransferase (EC 2.7.1.33), encoded by APPSER13_RS07920.

Bile acid synthesis
- NAD+ + 5beta-cholestane-3alpha,7alpha,26-triol <=> H+ + NADH + 3alpha,7alpha-dihydroxy-5beta-cholestan-26-al in the cytosol. Alcohol Dehydrogenase Bile Acid Biosynthesis, encoded by APPSER13_RS05345 or APPSER13_RS10330.